# Biosynthesis of secondary metabolites - Rhodopseudomonas palustris BisA53 (part 1 of 3)
KEGG pathway rpe01110
Organism: Rhodopseudomonas palustris BisA53 (Prokaryotes > Bacteria > Alphaproteobacteria > Rhodopseudomonas)
Projected from a reference pathway through KEGG orthologs, so not all of it need apply to this organism.
Class: Pathway map

Valine/isoleucine biosynthesis, pyruvate => valine / 2-oxobutanoate => isoleucine (module M00019, complete in this genome):
(1) Pyruvate <=> (S)-2-Acetolactate. (S)-2-Acetolactate + CO2 <=> 2 Pyruvate (R00226, EC 2.2.1.6). Catalysed by acetolactate synthase I/II/III large subunit: RPE_1801, RPE_2004, RPE_2187, RPE_4300; acetolactate synthase I/III small subunit: RPE_2189.
(2) (S)-2-Acetolactate <=> 3-Hydroxy-3-methyl-2-oxobutanoic acid (R05071, EC 1.1.1.86). Catalysed by ketol-acid reductoisomerase: RPE_2195.
(3) 3-Hydroxy-3-methyl-2-oxobutanoic acid <=> (R)-2,3-Dihydroxy-3-methylbutanoate. (R)-2,3-Dihydroxy-3-methylbutanoate + NADP+ <=> 3-Hydroxy-3-methyl-2-oxobutanoic acid + NADPH + H+ (R04440, EC 1.1.1.86). Catalysed by ketol-acid reductoisomerase: RPE_2195.
  Alternative to steps 2-3: (S)-2-Acetolactate => (R)-2,3-Dihydroxy-3-methylbutanoate. (R)-2,3-Dihydroxy-3-methylbutanoate + NADP+ <=> (S)-2-Acetolactate + NADPH + H+ (R04439, EC 1.1.1.86). Catalysed by ketol-acid reductoisomerase: RPE_2195.
(4) (R)-2,3-Dihydroxy-3-methylbutanoate <=> 3-Methyl-2-oxobutanoic acid. (R)-2,3-Dihydroxy-3-methylbutanoate <=> 3-Methyl-2-oxobutanoic acid + H2O (R04441, EC 4.2.1.9). Catalysed by dihydroxy-acid dehydratase: RPE_4363.
(5) 3-Methyl-2-oxobutanoic acid <=> L-Valine. L-Valine + 2-Oxoglutarate <=> 3-Methyl-2-oxobutanoic acid + L-Glutamate (R01214, EC 2.6.1.42). Catalysed by branched-chain amino acid aminotransferase: RPE_1423.
(6) New starting compound: 2-Oxobutanoate <=> (S)-2-Aceto-2-hydroxybutanoate. Pyruvate + 2-Oxobutanoate <=> (S)-2-Aceto-2-hydroxybutanoate + CO2 (R08648, EC 2.2.1.6). Catalysed by acetolactate synthase I/II/III large subunit: RPE_1801, RPE_2004, RPE_2187, RPE_4300; acetolactate synthase I/III small subunit: RPE_2189.
(7) (S)-2-Aceto-2-hydroxybutanoate <=> (R)-3-Hydroxy-3-methyl-2-oxopentanoate (R05069, EC 1.1.1.86). Catalysed by ketol-acid reductoisomerase: RPE_2195.
(8) (R)-3-Hydroxy-3-methyl-2-oxopentanoate <=> (R)-2,3-Dihydroxy-3-methylpentanoate. (R)-2,3-Dihydroxy-3-methylpentanoate + NADP+ <=> (R)-3-Hydroxy-3-methyl-2-oxopentanoate + NADPH + H+ (R05068, EC 1.1.1.86). Catalysed by ketol-acid reductoisomerase: RPE_2195.
(9) (R)-2,3-Dihydroxy-3-methylpentanoate <=> (S)-3-Methyl-2-oxopentanoic acid. (R)-2,3-Dihydroxy-3-methylpentanoate <=> (S)-3-Methyl-2-oxopentanoic acid + H2O (R05070, EC 4.2.1.9). Catalysed by dihydroxy-acid dehydratase: RPE_4363.
(10) (S)-3-Methyl-2-oxopentanoic acid <=> L-Isoleucine. L-Isoleucine + 2-Oxoglutarate <=> (S)-3-Methyl-2-oxopentanoic acid + L-Glutamate (R02199, EC 2.6.1.42). Catalysed by branched-chain amino acid aminotransferase: RPE_1423.

Histidine biosynthesis, PRPP => histidine (module M00026, complete in this genome):
(1) 5-Phospho-alpha-D-ribose 1-diphosphate <=> 1-(5-Phospho-D-ribosyl)-ATP. 1-(5-Phospho-D-ribosyl)-ATP + Diphosphate <=> ATP + 5-Phospho-alpha-D-ribose 1-diphosphate (R01071, EC 2.4.2.17). Catalysed by ATP phosphoribosyltransferase: RPE_0871; ATP phosphoribosyltransferase regulatory subunit: RPE_0872.
(2) 1-(5-Phospho-D-ribosyl)-ATP <=> Phosphoribosyl-AMP. 1-(5-Phospho-D-ribosyl)-ATP + H2O <=> Phosphoribosyl-AMP + Diphosphate (R04035, EC 3.6.1.31). Catalysed by phosphoribosyl-ATP pyrophosphohydrolase: RPE_0365, RPE_0754.
(3) Phosphoribosyl-AMP <=> 5-(5-Phospho-D-ribosylaminoformimino)-1-(5-phosphoribosyl)-imidazole-4-carboxamide. Phosphoribosyl-AMP + H2O <=> 5-(5-Phospho-D-ribosylaminoformimino)-1-(5-phosphoribosyl)-imidazole-4-carboxamide (R04037, EC 3.5.4.19). Catalysed by phosphoribosyl-AMP cyclohydrolase: RPE_2349.
(4) 5-(5-Phospho-D-ribosylaminoformimino)-1-(5-phosphoribosyl)-imidazole-4-carboxamide <=> N-(5'-Phospho-D-1'-ribulosylformimino)-5-amino-1-(5''-phospho-D-ribosyl)-4-imidazolecarboxamide (R04640, EC 5.3.1.16). Catalysed by phosphoribosylformimino-5-aminoimidazole carboxamide ribotide isomerase: RPE_0367.
(5) N-(5'-Phospho-D-1'-ribulosylformimino)-5-amino-1-(5''-phospho-D-ribosyl)-4-imidazolecarboxamide <=> D-erythro-1-(Imidazol-4-yl)glycerol 3-phosphate. N-(5'-Phospho-D-1'-ribulosylformimino)-5-amino-1-(5''-phospho-D-ribosyl)-4-imidazolecarboxamide + L-Glutamine <=> D-erythro-1-(Imidazol-4-yl)glycerol 3-phosphate + 1-(5'-Phosphoribosyl)-5-amino-4-imidazolecarboxamide + L-Glutamate (R04558, EC 4.3.2.10). Catalysed by imidazole glycerol-phosphate synthase subunit HisF: RPE_0366; imidazole glycerol-phosphate synthase subunit HisH: RPE_0368.
(6) D-erythro-1-(Imidazol-4-yl)glycerol 3-phosphate <=> 3-(Imidazol-4-yl)-2-oxopropyl phosphate. D-erythro-1-(Imidazol-4-yl)glycerol 3-phosphate <=> 3-(Imidazol-4-yl)-2-oxopropyl phosphate + H2O (R03457, EC 4.2.1.19). Catalysed by imidazoleglycerol-phosphate dehydratase: RPE_0370.
(7) 3-(Imidazol-4-yl)-2-oxopropyl phosphate <=> L-Histidinol phosphate. L-Histidinol phosphate + 2-Oxoglutarate <=> 3-(Imidazol-4-yl)-2-oxopropyl phosphate + L-Glutamate (R03243, EC 2.6.1.9). Catalysed by histidinol-phosphate aminotransferase: RPE_4342.
(8) L-Histidinol phosphate <=> L-Histidinol. L-Histidinol phosphate + H2O <=> L-Histidinol + Orthophosphate (R03013, EC 3.1.3.15). Catalysed by histidinol-phosphatase: RPE_0706.
(9) L-Histidinol <=> L-Histidinal. L-Histidinol + NAD+ <=> L-Histidinal + NADH + H+ (R03012, EC 1.1.1.23). Catalysed by histidinol dehydrogenase: RPE_4484.
(10) L-Histidinal <=> L-Histidine. L-Histidinal + H2O + NAD+ <=> L-Histidine + NADH + H+ (R01163, EC 1.1.1.23). Catalysed by histidinol dehydrogenase: RPE_4484.

Shikimate pathway, phosphoenolpyruvate + erythrose-4P => chorismate (module M00022, complete in this genome):
(1) Phosphoenolpyruvate + D-Erythrose 4-phosphate <=> 2-Dehydro-3-deoxy-D-arabino-heptonate 7-phosphate. Phosphoenolpyruvate + D-Erythrose 4-phosphate + H2O <=> 2-Dehydro-3-deoxy-D-arabino-heptonate 7-phosphate + Orthophosphate (R01826, EC 2.5.1.54). Catalysed by 3-deoxy-7-phosphoheptulonate synthase: RPE_1991.
(2) 2-Dehydro-3-deoxy-D-arabino-heptonate 7-phosphate <=> 3-Dehydroquinate. 2-Dehydro-3-deoxy-D-arabino-heptonate 7-phosphate <=> 3-Dehydroquinate + Orthophosphate (R03083, EC 4.2.3.4). Catalysed by 3-dehydroquinate synthase: RPE_0144.
(3) 3-Dehydroquinate <=> 3-Dehydroshikimate. 3-Dehydroquinate <=> 3-Dehydroshikimate + H2O (R03084, EC 4.2.1.10). Catalysed by 3-dehydroquinate dehydratase II: RPE_2986.
(4) 3-Dehydroshikimate <=> Shikimate. Shikimate + NADP+ <=> 3-Dehydroshikimate + NADPH + H+ (R02413, EC 1.1.1.25). Catalysed by shikimate dehydrogenase: RPE_4171.
(5) Shikimate <=> Shikimate 3-phosphate. ATP + Shikimate <=> ADP + Shikimate 3-phosphate (R02412, EC 2.7.1.71). Catalysed by shikimate kinase: RPE_0143.
(6) Shikimate 3-phosphate <=> 5-O-(1-Carboxyvinyl)-3-phosphoshikimate. Phosphoenolpyruvate + Shikimate 3-phosphate <=> Orthophosphate + 5-O-(1-Carboxyvinyl)-3-phosphoshikimate (R03460, EC 2.5.1.19). Catalysed by 3-phosphoshikimate 1-carboxyvinyltransferase: RPE_0444.
(7) 5-O-(1-Carboxyvinyl)-3-phosphoshikimate <=> Chorismate. 5-O-(1-Carboxyvinyl)-3-phosphoshikimate <=> Chorismate + Orthophosphate (R01714, EC 4.2.3.5). Catalysed by chorismate synthase: RPE_4589.

Tryptophan biosynthesis, chorismate => tryptophan (module M00023, complete in this genome):
(1) Chorismate <=> Anthranilate. Chorismate + Ammonia <=> Anthranilate + Pyruvate + H2O (R00985, EC 4.1.3.27). Catalysed by anthranilate synthase: RPE_4447. Alternatively: Chorismate + L-Glutamine <=> Anthranilate + Pyruvate + L-Glutamate (R00986, EC 4.1.3.27). Catalysed by anthranilate synthase: RPE_4447.
(2) Anthranilate <=> N-(5-Phospho-D-ribosyl)anthranilate. N-(5-Phospho-D-ribosyl)anthranilate + Diphosphate <=> Anthranilate + 5-Phospho-alpha-D-ribose 1-diphosphate (R01073, EC 2.4.2.18). Catalysed by anthranilate phosphoribosyltransferase: RPE_2591.
(3) N-(5-Phospho-D-ribosyl)anthranilate <=> 1-(2-Carboxyphenylamino)-1-deoxy-D-ribulose 5-phosphate (R03509, EC 5.3.1.24). Catalysed by phosphoribosylanthranilate isomerase: RPE_0453.
(4) 1-(2-Carboxyphenylamino)-1-deoxy-D-ribulose 5-phosphate <=> Indoleglycerol phosphate. 1-(2-Carboxyphenylamino)-1-deoxy-D-ribulose 5-phosphate <=> Indoleglycerol phosphate + CO2 + H2O (R03508, EC 4.1.1.48). Catalysed by indole-3-glycerol phosphate synthase: RPE_2590.
(5) Indoleglycerol phosphate <=> L-Tryptophan. L-Serine + Indoleglycerol phosphate <=> L-Tryptophan + D-Glyceraldehyde 3-phosphate + H2O (R02722, EC 4.2.1.20). Catalysed by tryptophan synthase alpha chain: RPE_0455; tryptophan synthase beta chain: RPE_0454; tryptophan synthase beta chain: RPE_0770.

Glyoxylate cycle (module M00012, complete in this genome):
(1) Acetyl-CoA + Oxaloacetate <=> Citrate. Citrate + CoA <=> Acetyl-CoA + H2O + Oxaloacetate (R00351, EC 2.3.3.1). Catalysed by citrate synthase: RPE_2567.
(2) Citrate <=> cis-Aconitate. Citrate <=> cis-Aconitate + H2O (R01325, EC 4.2.1.3). Catalysed by aconitate hydratase A / 2-methylisocitrate dehydratase: RPE_0310.
(3) cis-Aconitate <=> Isocitrate. Isocitrate <=> cis-Aconitate + H2O (R01900, EC 4.2.1.3). Catalysed by aconitate hydratase A / 2-methylisocitrate dehydratase: RPE_0310.
(4) Isocitrate <=> Glyoxylate. Isocitrate <=> Succinate + Glyoxylate (R00479, EC 4.1.3.1). Catalysed by isocitrate/methylisocitrate lyase: RPE_1395.
(5) Acetyl-CoA + Glyoxylate <=> (S)-Malate. (S)-Malate + CoA <=> Acetyl-CoA + H2O + Glyoxylate (R00472, EC 2.3.3.9). Catalysed by malate synthase: RPE_1757.
(6) (S)-Malate <=> Oxaloacetate. (S)-Malate + NAD+ <=> Oxaloacetate + NADH + H+ (R00342, EC 1.1.1.37). Catalysed by malate dehydrogenase: RPE_0300.

Threonine biosynthesis, aspartate => homoserine => threonine (module M00018, complete in this genome):
(1) L-Aspartate <=> 4-Phospho-L-aspartate. ATP + L-Aspartate <=> ADP + 4-Phospho-L-aspartate (R00480, EC 2.7.2.4). Catalysed by aspartate kinase: RPE_0158.
(2) 4-Phospho-L-aspartate <=> L-Aspartate 4-semialdehyde. L-Aspartate 4-semialdehyde + Orthophosphate + NADP+ <=> 4-Phospho-L-aspartate + NADPH + H+ (R02291, EC 1.2.1.11). Catalysed by aspartate-semialdehyde dehydrogenase: RPE_0484.
(3) L-Aspartate 4-semialdehyde <=> L-Homoserine. L-Homoserine + NAD+ <=> L-Aspartate 4-semialdehyde + NADH + H+ (R01773, EC 1.1.1.3). Catalysed by homoserine dehydrogenase: RPE_2937. Alternatively: L-Homoserine + NADP+ <=> L-Aspartate 4-semialdehyde + NADPH + H+ (R01775, EC 1.1.1.3). Catalysed by homoserine dehydrogenase: RPE_2937.
(4) L-Homoserine <=> O-Phospho-L-homoserine. ATP + L-Homoserine <=> ADP + O-Phospho-L-homoserine (R01771, EC 2.7.1.39). Catalysed by homoserine kinase type II: RPE_4129.
(5) O-Phospho-L-homoserine <=> L-Threonine. O-Phospho-L-homoserine + H2O <=> L-Threonine + Orthophosphate (R01466, EC 4.2.3.1). Catalysed by threonine synthase: RPE_4759.

Lycopene biosynthesis, geranylgeranyl-PP => lycopene (module M00097, complete in this genome):
(1) Geranylgeranyl diphosphate <=> Prephytoene diphosphate. 2 Geranylgeranyl diphosphate <=> Diphosphate + Prephytoene diphosphate (R02065, EC 2.5.1.32). Catalysed by 15-cis-phytoene synthase: RPE_1316, RPE_2904.
(2) Prephytoene diphosphate <=> 15-cis-Phytoene. Prephytoene diphosphate <=> Diphosphate + 15-cis-Phytoene (R04218, EC 2.5.1.32). Catalysed by 15-cis-phytoene synthase: RPE_1316, RPE_2904.
(3) 15-cis-Phytoene <=> 15,9'-dicis-Phytofluene. Reaction R09653. No gene is listed for this step.
(4) 15,9'-dicis-Phytofluene <=> 9,15,9'-tricis-zeta-Carotene. Reaction R09654. No gene is listed for this step.
(5) 9,15,9'-tricis-zeta-Carotene <=> 9,9'-dicis-zeta-Carotene. Reaction R09655. No gene is listed for this step.
(6) 9,9'-dicis-zeta-Carotene <=> 7,9,9'-tricis-Neurosporene. Reaction R09656. No gene is listed for this step.
(7) 7,9,9'-tricis-Neurosporene <=> 7,9,7',9'-tetracis-Lycopene. Reaction R09658. No gene is listed for this step.
(8) 7,9,7',9'-tetracis-Lycopene <=> Lycopene. Reaction R07512. No gene is listed for this step.
(9) From the product of step 2: 15-cis-Phytoene <=> all-trans-Phytofluene. 15-cis-Phytoene + Acceptor <=> all-trans-Phytofluene + Reduced acceptor (R09692, EC 1.3.99.28, 1.3.99.29, 1.3.99.31). Catalysed by phytoene desaturase: RPE_1315.
(10) all-trans-Phytofluene <=> all-trans-zeta-Carotene. all-trans-Phytofluene + Acceptor <=> all-trans-zeta-Carotene + Reduced acceptor (R04787, EC 1.3.99.28, 1.3.99.29, 1.3.99.31). Catalysed by phytoene desaturase: RPE_1315.
(11) all-trans-zeta-Carotene <=> all-trans-Neurosporene. all-trans-zeta-Carotene + Reduced acceptor + Oxygen <=> all-trans-Neurosporene + 2 H2O + Acceptor (R04798, EC 1.3.99.26, 1.3.99.28, 1.3.99.31). Catalysed by phytoene desaturase: RPE_1315.
(12) all-trans-Neurosporene <=> Lycopene. all-trans-Neurosporene + Reduced acceptor + Oxygen <=> Lycopene + Acceptor + 2 H2O (R04800, EC 1.3.99.26, 1.3.99.31). Catalysed by phytoene desaturase: RPE_1315.

Trehalose biosynthesis, D-glucose-1P => trehalose (module M00565, complete in this genome):
(1) D-Glucose 1-phosphate <=> ADP-glucose. ATP + D-Glucose 1-phosphate <=> Diphosphate + ADP-glucose (R00948, EC 2.7.7.27). Catalysed by glucose-1-phosphate adenylyltransferase: RPE_0801.
(2) ADP-glucose <=> Amylose. ADP-glucose + Amylose <=> ADP + Amylose (R02421, EC 2.4.1.21). Catalysed by starch synthase: RPE_0800.
(3) Amylose <=> Starch (R02110, EC 2.4.1.18). Catalysed by 1,4-alpha-glucan branching enzyme: RPE_3718.
(4) Starch <=> Maltodextrin. Starch + n H2O <=> (n+1) Maltodextrin (R11261, EC 3.2.1.68). Catalysed by isoamylase: RPE_1274, RPE_3719.
(5) Maltodextrin <=> 1-alpha-D-[(1->4)-alpha-D-Glucosyl](n-1)-alpha-D-glucopyranoside (R01824, EC 5.4.99.15). Catalysed by (1->4)-alpha-D-glucan 1-alpha-D-glucosylmutase: RPE_3721.
(6) 1-alpha-D-[(1->4)-alpha-D-Glucosyl](n-1)-alpha-D-glucopyranoside <=> alpha,alpha-Trehalose. 1-alpha-D-[(1->4)-alpha-D-Glucosyl](n-1)-alpha-D-glucopyranoside + H2O <=> alpha,alpha-Trehalose + Maltodextrin (R11256, EC 3.2.1.141). Catalysed by maltooligosyltrehalose trehalohydrolase: RPE_1273.

Spirilloxanthin biosynthesis, bacteria, lycopene => spirilloxanthin (module M01039, complete in this genome):
(1) Lycopene <=> 1-Hydroxy-1,2-dihydrolycopene. Lycopene + H2O <=> 1-Hydroxy-1,2-dihydrolycopene (R07519, EC 4.2.1.131). Catalysed by carotenoid 1,2-hydratase: RPE_1320.
(2) 1-Hydroxy-1,2-dihydrolycopene <=> 3,4-Dehydrorhodopin. 1-Hydroxy-1,2-dihydrolycopene + Acceptor <=> 3,4-Dehydrorhodopin + Reduced acceptor (R07520, EC 1.3.99.27). Catalysed by 1-hydroxycarotenoid 3,4-desaturase: RPE_1323.
(3) 3,4-Dehydrorhodopin <=> Anhydrorhodovibrin. 3,4-Dehydrorhodopin + S-Adenosyl-L-methionine <=> Anhydrorhodovibrin + S-Adenosyl-L-homocysteine (R07521, EC 2.1.1.210). Catalysed by demethylspheroidene O-methyltransferase: RPE_1325.
(4) Anhydrorhodovibrin <=> Rhodovibrin. Anhydrorhodovibrin + H2O <=> Rhodovibrin (R07522, EC 4.2.1.131). Catalysed by carotenoid 1,2-hydratase: RPE_1320.
(5) Rhodovibrin <=> Hydroxyspirilloxanthin (R07523, EC 1.3.99.27). Catalysed by 1-hydroxycarotenoid 3,4-desaturase: RPE_1323.
(6) Hydroxyspirilloxanthin <=> Spirilloxanthin. Hydroxyspirilloxanthin + S-Adenosyl-L-methionine <=> Spirilloxanthin + S-Adenosyl-L-homocysteine (R07524, EC 2.1.1.210). Catalysed by demethylspheroidene O-methyltransferase: RPE_1325.

Leucine biosynthesis, 2-oxoisovalerate => 2-oxoisocaproate (module M00432, complete in this genome):
(1) 3-Methyl-2-oxobutanoic acid + Acetyl-CoA <=> alpha-Isopropylmalate. alpha-Isopropylmalate + CoA <=> Acetyl-CoA + 3-Methyl-2-oxobutanoic acid + H2O (R01213, EC 2.3.3.13). Catalysed by 2-isopropylmalate synthase: RPE_2002, RPE_2209.
(2) alpha-Isopropylmalate <=> (2R,3S)-3-Isopropylmalate. alpha-Isopropylmalate <=> 2-Isopropylmaleate + H2O (R03968, EC 4.2.1.33). Catalysed by 3-isopropylmalate/(R)-2-methylmalate dehydratase large subunit: RPE_0332; 3-isopropylmalate/(R)-2-methylmalate dehydratase small subunit: RPE_0339. Then: (2R,3S)-3-Isopropylmalate <=> 2-Isopropylmaleate + H2O (R04001, EC 4.2.1.33). Catalysed by 3-isopropylmalate/(R)-2-methylmalate dehydratase large subunit: RPE_0332; 3-isopropylmalate/(R)-2-methylmalate dehydratase small subunit: RPE_0339.
(3) (2R,3S)-3-Isopropylmalate => 4-Methyl-2-oxopentanoate. (2R,3S)-3-Isopropylmalate + NAD+ <=> (2S)-2-Isopropyl-3-oxosuccinate + NADH + H+ (R04426, EC 1.1.1.85). Catalysed by 3-isopropylmalate dehydrogenase: RPE_0480. Then: 4-Methyl-2-oxopentanoate + CO2 <=> (2S)-2-Isopropyl-3-oxosuccinate (R01652). Non-enzymatic.

Cysteine biosynthesis, serine => cysteine (module M00021, complete in this genome):
(1) L-Serine <=> O-Acetyl-L-serine. L-Serine + Acetyl-CoA <=> O-Acetyl-L-serine + CoA (R00586, EC 2.3.1.30). Catalysed by serine O-acetyltransferase: RPE_2312, RPE_3185.
(2) O-Acetyl-L-serine + Hydrogen sulfide <=> L-Cysteine. O-Acetyl-L-serine + Hydrogen sulfide <=> L-Cysteine + Acetate (R00897, EC 2.5.1.47). Catalysed by cysteine synthase: RPE_2734, RPE_2774, RPE_3624.

Riboflavin biosynthesis, plants and bacteria, GTP => riboflavin/FMN/FAD (module M00125, partly present):
(1) GTP <=> 2,5-Diamino-6-(5-phospho-D-ribosylamino)pyrimidin-4(3H)-one. GTP + 4 H2O <=> Formate + 2,5-Diamino-6-(5-phospho-D-ribosylamino)pyrimidin-4(3H)-one + 2 Orthophosphate (R00425, EC 3.5.4.25). Catalysed by 3,4-dihydroxy 2-butanone 4-phosphate synthase / GTP cyclohydrolase II: RPE_4357.
(2) 2,5-Diamino-6-(5-phospho-D-ribosylamino)pyrimidin-4(3H)-one <=> 5-Amino-6-(5'-phosphoribosylamino)uracil. 2,5-Diamino-6-(5-phospho-D-ribosylamino)pyrimidin-4(3H)-one + H2O <=> 5-Amino-6-(5'-phosphoribosylamino)uracil + Ammonia (R03459, EC 3.5.4.26). Catalysed by diaminohydroxyphosphoribosylaminopyrimidine deaminase / 5-amino-6-(5-phosphoribosylamino)uracil reductase: RPE_2810.
(3) 5-Amino-6-(5'-phosphoribosylamino)uracil <=> 5-Amino-6-(5'-phospho-D-ribitylamino)uracil. 5-Amino-6-(5'-phospho-D-ribitylamino)uracil + NADP+ <=> 5-Amino-6-(5'-phosphoribosylamino)uracil + NADPH + H+ (R03458, EC 1.1.1.193). Catalysed by diaminohydroxyphosphoribosylaminopyrimidine deaminase / 5-amino-6-(5-phosphoribosylamino)uracil reductase: RPE_2810.
(4) 5-Amino-6-(5'-phospho-D-ribitylamino)uracil <=> 5-Amino-6-(1-D-ribitylamino)uracil. Reaction R07280. No gene is listed for this step.
(5) New starting compound: D-Ribulose 5-phosphate <=> L-3,4-Dihydroxybutan-2-one 4-phosphate. D-Ribulose 5-phosphate <=> L-3,4-Dihydroxybutan-2-one 4-phosphate + Formate (R07281, EC 4.1.99.12). Catalysed by 3,4-dihydroxy 2-butanone 4-phosphate synthase / GTP cyclohydrolase II: RPE_4357.
(6) 5-Amino-6-(1-D-ribitylamino)uracil + L-3,4-Dihydroxybutan-2-one 4-phosphate <=> 6,7-Dimethyl-8-(D-ribityl)lumazine. 5-Amino-6-(1-D-ribitylamino)uracil + L-3,4-Dihydroxybutan-2-one 4-phosphate <=> 6,7-Dimethyl-8-(D-ribityl)lumazine + 2 H2O + Orthophosphate (R04457, EC 2.5.1.78). Catalysed by 6,7-dimethyl-8-ribityllumazine synthase: RPE_1429, RPE_2812.
(7) 6,7-Dimethyl-8-(D-ribityl)lumazine <=> Riboflavin. 2 6,7-Dimethyl-8-(D-ribityl)lumazine <=> Riboflavin + 5-Amino-6-(1-D-ribitylamino)uracil (R00066, EC 2.5.1.9). Catalysed by riboflavin synthase: RPE_2811.
(8) Riboflavin <=> FMN. ATP + Riboflavin <=> ADP + FMN (R00549, EC 2.7.1.26). Catalysed by riboflavin kinase / FMN adenylyltransferase: RPE_1410.
(9) FMN <=> FAD. ATP + FMN <=> Diphosphate + FAD (R00161, EC 2.7.7.2). Catalysed by riboflavin kinase / FMN adenylyltransferase: RPE_1410.

Heme biosynthesis, plants and bacteria, glutamate => heme (module M00121, partly present):
(1) L-Glutamate <=> L-Glutamyl-tRNA(Glu). tRNA(Glu) + L-Glutamate + ATP <=> L-Glutamyl-tRNA(Glu) + Diphosphate + AMP (R05578, EC 6.1.1.17). Catalysed by glutamyl-tRNA synthetase: RPE_2568.
(2) L-Glutamyl-tRNA(Glu) <=> (S)-4-Amino-5-oxopentanoate. Reaction R04109. No gene is listed for this step.
(3) (S)-4-Amino-5-oxopentanoate <=> 5-Aminolevulinate. Reaction R02272. No gene is listed for this step.
(4) 5-Aminolevulinate <=> Porphobilinogen. 2 5-Aminolevulinate <=> Porphobilinogen + 2 H2O (R00036, EC 4.2.1.24). Catalysed by porphobilinogen synthase: RPE_0277, RPE_3009.
(5) Porphobilinogen <=> Hydroxymethylbilane. 4 Porphobilinogen + H2O <=> Hydroxymethylbilane + 4 Ammonia (R00084, EC 2.5.1.61). Catalysed by hydroxymethylbilane synthase: RPE_1305.
(6) Hydroxymethylbilane <=> Uroporphyrinogen III. Hydroxymethylbilane <=> Uroporphyrinogen III + H2O (R03165, EC 4.2.1.75). Catalysed by uroporphyrinogen-III synthase: RPE_0064, RPE_4220.
(7) Uroporphyrinogen III <=> Coproporphyrinogen III. Uroporphyrinogen III <=> Coproporphyrinogen III + 4 CO2 (R03197, EC 4.1.1.37). Catalysed by uroporphyrinogen decarboxylase: RPE_1312.
(8) Coproporphyrinogen III <=> Protoporphyrinogen IX. Coproporphyrinogen III + Oxygen <=> Protoporphyrinogen IX + 2 CO2 + 2 H2O (R03220, EC 1.3.3.3). Catalysed by coproporphyrinogen III oxidase: RPE_1317. Alternatively: Coproporphyrinogen III + 2 S-Adenosyl-L-methionine <=> Protoporphyrinogen IX + 2 CO2 + 2 L-Methionine + 2 5'-Deoxyadenosine (R06895, EC 1.3.98.3). Catalysed by oxygen-independent coproporphyrinogen III oxidase: RPE_3937.
(9) Protoporphyrinogen IX => Protoporphyrin. Protoporphyrinogen IX + 3 Acceptor <=> Protoporphyrin + 3 Reduced acceptor (R12605, EC 1.3.99.-). Catalysed by protoporphyrinogen IX oxidase: RPE_0381.
(10) Protoporphyrin <=> Heme. Protoporphyrin + Fe2+ <=> Heme + 2 H+ (R00310, EC 4.98.1.1). Catalysed by protoporphyrin/coproporphyrin ferrochelatase: RPE_4807.

C5 isoprenoid biosynthesis, non-mevalonate pathway (module M00096, partly present):
(1) D-Glyceraldehyde 3-phosphate + Pyruvate <=> 1-Deoxy-D-xylulose 5-phosphate. Pyruvate + D-Glyceraldehyde 3-phosphate <=> 1-Deoxy-D-xylulose 5-phosphate + CO2 (R05636, EC 2.2.1.7). Catalysed by 1-deoxy-D-xylulose-5-phosphate synthase: RPE_1067.
(2) 1-Deoxy-D-xylulose 5-phosphate <=> 2-C-Methyl-D-erythritol 4-phosphate. 2-C-Methyl-D-erythritol 4-phosphate + NADP+ <=> 1-Deoxy-D-xylulose 5-phosphate + NADPH + H+ (R05688, EC 1.1.1.267). Catalysed by 1-deoxy-D-xylulose-5-phosphate reductoisomerase: RPE_2559.
(3) 2-C-Methyl-D-erythritol 4-phosphate <=> 4-(Cytidine 5'-diphospho)-2-C-methyl-D-erythritol. 2-C-Methyl-D-erythritol 4-phosphate + CTP <=> 4-(Cytidine 5'-diphospho)-2-C-methyl-D-erythritol + Diphosphate (R05633, EC 2.7.7.60). Catalysed by 2-C-methyl-D-erythritol 4-phosphate cytidylyltransferase / 2-C-methyl-D-erythritol 2,4-cyclodiphosphate synthase: RPE_2755.
(4) 4-(Cytidine 5'-diphospho)-2-C-methyl-D-erythritol <=> 2-Phospho-4-(cytidine 5'-diphospho)-2-C-methyl-D-erythritol. 4-(Cytidine 5'-diphospho)-2-C-methyl-D-erythritol + ATP <=> 2-Phospho-4-(cytidine 5'-diphospho)-2-C-methyl-D-erythritol + ADP (R05634, EC 2.7.1.148). Catalysed by 4-diphosphocytidyl-2-C-methyl-D-erythritol kinase: RPE_4419.
(5) 2-Phospho-4-(cytidine 5'-diphospho)-2-C-methyl-D-erythritol <=> 2-C-Methyl-D-erythritol 2,4-cyclodiphosphate. 2-Phospho-4-(cytidine 5'-diphospho)-2-C-methyl-D-erythritol <=> 2-C-Methyl-D-erythritol 2,4-cyclodiphosphate + CMP (R05637, EC 4.6.1.12). Catalysed by 2-C-methyl-D-erythritol 4-phosphate cytidylyltransferase / 2-C-methyl-D-erythritol 2,4-cyclodiphosphate synthase: RPE_2755.
(6) 2-C-Methyl-D-erythritol 2,4-cyclodiphosphate <=> 1-Hydroxy-2-methyl-2-butenyl 4-diphosphate. 2-C-Methyl-D-erythritol 2,4-cyclodiphosphate + 2 Reduced ferredoxin <=> 1-Hydroxy-2-methyl-2-butenyl 4-diphosphate + H2O + 2 Oxidized ferredoxin (R08689, EC 1.17.7.1). Catalysed by (E)-4-hydroxy-3-methylbut-2-enyl-diphosphate synthase: RPE_0183. Alternatively: 1-Hydroxy-2-methyl-2-butenyl 4-diphosphate + H2O + Oxidized flavodoxin <=> 2-C-Methyl-D-erythritol 2,4-cyclodiphosphate + Reduced flavodoxin (R10859, EC 1.17.7.3). Catalysed by (E)-4-hydroxy-3-methylbut-2-enyl-diphosphate synthase: RPE_0183.
(7) 1-Hydroxy-2-methyl-2-butenyl 4-diphosphate <=> Isopentenyl diphosphate. 1-Hydroxy-2-methyl-2-butenyl 4-diphosphate + 2 Reduced ferredoxin + 2 H+ <=> Isopentenyl diphosphate + 2 Oxidized ferredoxin + H2O (R05884, EC 1.17.7.4). Catalysed by 4-hydroxy-3-methylbut-2-en-1-yl diphosphate reductase: RPE_1816, RPE_4130.
(8) Isopentenyl diphosphate <=> Dimethylallyl diphosphate. Reaction R01123. No gene is listed for this step.

Photorespiration (module M00532, partly present):
(1) D-Ribulose 1,5-bisphosphate <=> 2-Phosphoglycolate + 3-Phospho-D-glycerate. D-Ribulose 1,5-bisphosphate + Oxygen <=> 3-Phospho-D-glycerate + 2-Phosphoglycolate (R03140, EC 4.1.1.39). Catalysed by ribulose-bisphosphate carboxylase large chain: RPE_0422, RPE_1361, RPE_2686, RPE_3678; ribulose-bisphosphate carboxylase small chain: RPE_1362.
(2) 2-Phosphoglycolate <=> Glycolate. 2-Phosphoglycolate + H2O <=> Glycolate + Orthophosphate (R01334, EC 3.1.3.18). Catalysed by phosphoglycolate phosphatase: RPE_1986.
(3) Glycolate + Oxygen <=> Glyoxylate + Hydrogen peroxide (R00475, EC 1.1.3.15). Catalysed by glycolate dehydrogenase FAD-linked subunit: RPE_4694; glycolate dehydrogenase FAD-binding subunit: RPE_4693; glycolate dehydrogenase iron-sulfur subunit: RPE_4692.
(4) Hydrogen peroxide <=> Oxygen. Reaction R00009. No gene is listed for this step.
(5) From the product of step 3: Glyoxylate + L-Glutamate <=> 2-Oxoglutarate + Glycine. Glycine + 2-Oxoglutarate <=> Glyoxylate + L-Glutamate (R00372, EC 2.6.1.44). Catalysed by alanine-glyoxylate transaminase / serine-glyoxylate transaminase / serine-pyruvate transaminase: RPE_0897.
  Alternative to step 5: Glyoxylate => Glycine. L-Alanine + Glyoxylate <=> Pyruvate + Glycine (R00369, EC 2.6.1.44). Catalysed by alanine-glyoxylate transaminase / serine-glyoxylate transaminase / serine-pyruvate transaminase: RPE_0897.
(6) Glycine <=> L-Serine. 5,10-Methylenetetrahydrofolate + Glycine + H2O <=> Tetrahydrofolate + L-Serine (R00945, EC 2.1.2.1). Catalysed by glycine hydroxymethyltransferase: RPE_2808.
(7) L-Serine + Glyoxylate <=> Hydroxypyruvate + Glycine (R00588, EC 2.6.1.45). Catalysed by alanine-glyoxylate transaminase / serine-glyoxylate transaminase / serine-pyruvate transaminase: RPE_0897.
(8) Hydroxypyruvate <=> D-Glycerate. D-Glycerate + NAD+ <=> Hydroxypyruvate + NADH + H+ (R01388, EC 1.1.1.26). Catalysed by glyoxylate reductase: RPE_0244.
(9) D-Glycerate <=> 3-Phospho-D-glycerate. Reaction R01514. No gene is listed for this step.
(10) From the product of step 7: Glycine <=> Ammonia. Glycine + Tetrahydrofolate + NAD+ <=> 5,10-Methylenetetrahydrofolate + Ammonia + CO2 + NADH + H+ (R01221, EC 1.4.1.27). Catalysed by glycine cleavage system P protein (glycine dehydrogenase): RPE_1595; dihydrolipoyl dehydrogenase: RPE_0290, RPE_2618; glycine cleavage system T protein (aminomethyltransferase): RPE_1597; glycine cleavage system H protein: RPE_1596.

Lysine biosynthesis, DAP aminotransferase pathway, aspartate => lysine (module M00527, partly present):
(1) L-Aspartate <=> 4-Phospho-L-aspartate. Reaction R00480 (RPE_0158), as in step 1 of module M00018.
(2) 4-Phospho-L-aspartate <=> L-Aspartate 4-semialdehyde. Reaction R02291 (RPE_0484), as in step 2 of module M00018.
(3) L-Aspartate 4-semialdehyde <=> (2S,4S)-4-Hydroxy-2,3,4,5-tetrahydrodipicolinate. L-Aspartate 4-semialdehyde + Pyruvate <=> (2S,4S)-4-Hydroxy-2,3,4,5-tetrahydrodipicolinate + H2O (R10147, EC 4.3.3.7). Catalysed by 4-hydroxy-tetrahydrodipicolinate synthase: RPE_3032, RPE_3527.
(4) (2S,4S)-4-Hydroxy-2,3,4,5-tetrahydrodipicolinate <=> 2,3,4,5-Tetrahydrodipicolinate. 2,3,4,5-Tetrahydrodipicolinate + NAD+ + H2O <=> (2S,4S)-4-Hydroxy-2,3,4,5-tetrahydrodipicolinate + NADH + H+ (R04198, EC 1.17.1.8). Catalysed by 4-hydroxy-tetrahydrodipicolinate reductase: RPE_0343. Alternatively: 2,3,4,5-Tetrahydrodipicolinate + NADP+ + H2O <=> (2S,4S)-4-Hydroxy-2,3,4,5-tetrahydrodipicolinate + NADPH + H+ (R04199, EC 1.17.1.8). Catalysed by 4-hydroxy-tetrahydrodipicolinate reductase: RPE_0343.
(5) 2,3,4,5-Tetrahydrodipicolinate <=> LL-2,6-Diaminoheptanedioate. Reaction R07613. No gene is listed for this step.
(6) LL-2,6-Diaminoheptanedioate <=> meso-2,6-Diaminoheptanedioate (R02735, EC 5.1.1.7). Catalysed by diaminopimelate epimerase: RPE_0321.
(7) meso-2,6-Diaminoheptanedioate <=> L-Lysine. meso-2,6-Diaminoheptanedioate <=> L-Lysine + CO2 (R00451, EC 4.1.1.20). Catalysed by diaminopimelate decarboxylase: RPE_4840.

Ubiquinone biosynthesis, O2-independent, prokaryotes, chorismate (+ polyprenyl-PP) => ubiquinol (module M00989, partly present):
(1) Chorismate <=> 4-Hydroxybenzoate. Reaction R01302. No gene is listed for this step.
(2) 4-Hydroxybenzoate + all-trans-Polyprenyl diphosphate <=> 4-Hydroxy-3-polyprenylbenzoate. all-trans-Polyprenyl diphosphate + 4-Hydroxybenzoate <=> 4-Hydroxy-3-polyprenylbenzoate + Diphosphate (R05000, EC 2.5.1.39). Catalysed by 4-hydroxybenzoate polyprenyltransferase: RPE_0875.
(3) 4-Hydroxy-3-polyprenylbenzoate <=> 2-Polyprenylphenol. 2-Polyprenylphenol + CO2 <=> 4-Hydroxy-3-polyprenylbenzoate (R04985, EC 4.1.1.98). Catalysed by 4-hydroxy-3-polyprenylbenzoate decarboxylase: RPE_4742; flavin prenyltransferase: RPE_4743.
(4) 2-Polyprenylphenol <=> 2-Polyprenyl-6-hydroxyphenol. 2-Polyprenylphenol + Prephenate + Acceptor <=> 2-Polyprenyl-6-hydroxyphenol + Phenylpyruvate + CO2 + Reduced acceptor (R13439, EC 1.97.1.15). Catalysed by 2-(all-trans-polyprenyl)phenol 6-hydroxylase (prephenate) UbiU: RPE_4740; 2-(all-trans-polyprenyl)phenol 6-hydroxylase (prephenate) UbiV: RPE_4739.
(5) 2-Polyprenyl-6-hydroxyphenol <=> 2-Polyprenyl-6-methoxyphenol. 2-Polyprenyl-6-hydroxyphenol + S-Adenosyl-L-methionine <=> 2-Polyprenyl-6-methoxyphenol + S-Adenosyl-L-homocysteine (R08769, EC 2.1.1.222). Catalysed by 2-polyprenyl-6-hydroxyphenyl methylase / 3-demethylubiquinone-9 3-methyltransferase: RPE_0157.
(6) 2-Polyprenyl-6-methoxyphenol <=> 2-Methoxy-6-all-trans-polyprenyl-1,4-benzoquinol. 2-Polyprenyl-6-methoxyphenol + Prephenate + Acceptor <=> 2-Methoxy-6-all-trans-polyprenyl-1,4-benzoquinol + Phenylpyruvate + CO2 + Reduced acceptor (R13440, EC 1.97.1.15). Catalysed by 2-(all-trans-polyprenyl)phenol 6-hydroxylase (prephenate) UbiU: RPE_4740; 2-(all-trans-polyprenyl)phenol 6-hydroxylase (prephenate) UbiV: RPE_4739.
(7) 2-Methoxy-6-all-trans-polyprenyl-1,4-benzoquinol <=> 5-Methoxy-2-methyl-3-(all-trans-polyprenyl)benzene-1,4-diol. S-Adenosyl-L-methionine + 2-Methoxy-6-all-trans-polyprenyl-1,4-benzoquinol <=> S-Adenosyl-L-homocysteine + 5-Methoxy-2-methyl-3-(all-trans-polyprenyl)benzene-1,4-diol (R09737, EC 2.1.1.201). Catalysed by demethylmenaquinone methyltransferase / 2-methoxy-6-polyprenyl-1,4-benzoquinol methylase: RPE_0470.
